AGORA2 Streptococcus parasanguinis ATCC 15912: Miscellaneous
Organism: Streptococcus parasanguinis ATCC 15912
7 reactions and 9 genes.

1. D-Glyceraldehyde 3-phosphate phosphatase
   L-arginine + Glyceraldehyde 3-phosphate ⇌ H+ + L-N2-(2-Carboxyethyl)arginine + phosphate  (cytosol)
   Genes: HMPREF0833_RS01595 or murA or murA or HMPREF0833_RS01595

2. Carboxylic Acid Dissociation, EC 4.2.1.1
   CO2 + H2O ⇌ H+ + Bicarbonate  (cytosol)
   Genes: HMPREF0833_RS06460 or HMPREF0833_RS06460

3. alcohol:NAD+ oxidoreductase
   2-Hydroxymethylnaphthalene + NAD+ ⇌ 2-Naphthaldehyde + H+ + NADH  (cytosol)
   Genes: HMPREF0833_RS04980 or HMPREF0833_RS07630 or HMPREF0833_RS05755 or adhP or adhE

4. alcohol:NAD+ oxidoreductase
   1-Hydroxymethylnaphthalene + NAD+ ⇌ 1-Naphthaldehyde + H+ + NADH  (cytosol)
   Genes: HMPREF0833_RS04980 or HMPREF0833_RS07630 or HMPREF0833_RS05755 or adhP or adhE

5. primary_alcohol:NAD+ oxidoreductase
   Primary alcohol + NAD+ ⇌ Aldehyde + H+ + NADH  (cytosol)
   Genes: HMPREF0833_RS07630 or HMPREF0833_RS04980 or HMPREF0833_RS05755 or adhP or adhE

6. Peroxidase (Multiple Substrates), EC 1.11.1.21, 1.11.1.6, 1.11.1.7
   Hydrogen peroxide + methanol → formaldehyde + 2 H2O  (cytosol)
   Genes: efeB

7. Secondary_alcohol:NAD+ oxidoreductase
   Secondary alcohol + NAD+ ⇌ H+ + Ketone + NADH  (cytosol)
   Genes: adhP or adhE or HMPREF0833_RS07630 or HMPREF0833_RS04980 or HMPREF0833_RS05755

Genes: HMPREF0833_RS01595, murA, HMPREF0833_RS06460, HMPREF0833_RS04980, HMPREF0833_RS07630, HMPREF0833_RS05755, adhP, adhE, efeB